Pathway: Fatty acid metabolism - Clavibacter sepedonicus
KEGG pathway cms01212
Organism: Clavibacter sepedonicus (Prokaryotes > Bacteria > Actinomycetota > Clavibacter)
Derived from the reference map by orthology, which does not show that the pathway is active here.
Class: Pathway map

beta-Oxidation (module M00087, partly present)
1) Palmitoyl-CoA => trans-Hexadec-2-enoyl-CoA. Palmitoyl-CoA + FAD <=> trans-Hexadec-2-enoyl-CoA + FADH2 (R01279, EC 1.3.3.6). Catalysed by acyl-CoA oxidase: CMS0070.
2) trans-Hexadec-2-enoyl-CoA <=> (S)-3-Hydroxyhexadecanoyl-CoA. Reaction R04738. No gene is listed for this step.
3) (S)-3-Hydroxyhexadecanoyl-CoA <=> 3-Oxopalmitoyl-CoA. Reaction R04737. No gene is listed for this step.
4) 3-Oxopalmitoyl-CoA <=> Tetradecanoyl-CoA + Acetyl-CoA. Tetradecanoyl-CoA + Acetyl-CoA <=> CoA + 3-Oxopalmitoyl-CoA (R03991, EC 2.3.1.16). Catalysed by acetyl-CoA acyltransferase: fadA (CMS1646).
5) Tetradecanoyl-CoA => trans-Tetradec-2-enoyl-CoA. Tetradecanoyl-CoA + FAD <=> trans-Tetradec-2-enoyl-CoA + FADH2 (R03990, EC 1.3.3.6). Catalysed by acyl-CoA oxidase: CMS0070.
6) trans-Tetradec-2-enoyl-CoA <=> (S)-3-Hydroxytetradecanoyl-CoA. Reaction R04740. No gene is listed for this step.
7) (S)-3-Hydroxytetradecanoyl-CoA <=> 3-Oxotetradecanoyl-CoA. Reaction R04739. No gene is listed for this step.
8) 3-Oxotetradecanoyl-CoA <=> Lauroyl-CoA + Acetyl-CoA. Lauroyl-CoA + Acetyl-CoA <=> CoA + 3-Oxotetradecanoyl-CoA (R03858, EC 2.3.1.16). Catalysed by acetyl-CoA acyltransferase: fadA.
9) Lauroyl-CoA => 2-trans-Dodecenoyl-CoA. Lauroyl-CoA + FAD <=> 2-trans-Dodecenoyl-CoA + FADH2 (R03857, EC 1.3.3.6). Catalysed by acyl-CoA oxidase: CMS0070.
10) 2-trans-Dodecenoyl-CoA <=> (S)-3-Hydroxydodecanoyl-CoA. Reaction R04170. No gene is listed for this step.
11) (S)-3-Hydroxydodecanoyl-CoA <=> 3-Oxododecanoyl-CoA. Reaction R04741. No gene is listed for this step.
12) 3-Oxododecanoyl-CoA <=> Decanoyl-CoA + Acetyl-CoA. Decanoyl-CoA + Acetyl-CoA <=> CoA + 3-Oxododecanoyl-CoA (R04742, EC 2.3.1.16). Catalysed by acetyl-CoA acyltransferase: fadA.
13) Decanoyl-CoA => trans-Dec-2-enoyl-CoA. Decanoyl-CoA + FAD <=> trans-Dec-2-enoyl-CoA + FADH2 (R04754, EC 1.3.3.6). Catalysed by acyl-CoA oxidase: CMS0070.
14) trans-Dec-2-enoyl-CoA <=> (S)-Hydroxydecanoyl-CoA. Reaction R04744. No gene is listed for this step.
15) (S)-Hydroxydecanoyl-CoA <=> 3-Oxodecanoyl-CoA. Reaction R04743. No gene is listed for this step.
16) 3-Oxodecanoyl-CoA <=> Octanoyl-CoA + Acetyl-CoA. Octanoyl-CoA + Acetyl-CoA <=> CoA + 3-Oxodecanoyl-CoA (R03778, EC 2.3.1.16). Catalysed by acetyl-CoA acyltransferase: fadA.
17) Octanoyl-CoA => trans-Oct-2-enoyl-CoA. Octanoyl-CoA + FAD <=> trans-Oct-2-enoyl-CoA + FADH2 (R03777, EC 1.3.3.6). Catalysed by acyl-CoA oxidase: CMS0070.
18) trans-Oct-2-enoyl-CoA <=> (S)-3-Hydroxyoctanoyl-CoA. Reaction R04746. No gene is listed for this step.
19) (S)-3-Hydroxyoctanoyl-CoA <=> 3-Oxooctanoyl-CoA. Reaction R04745. No gene is listed for this step.
20) 3-Oxooctanoyl-CoA <=> Hexanoyl-CoA + Acetyl-CoA. Hexanoyl-CoA + Acetyl-CoA <=> CoA + 3-Oxooctanoyl-CoA (R04747, EC 2.3.1.16). Catalysed by acetyl-CoA acyltransferase: fadA.
21) Hexanoyl-CoA => trans-Hex-2-enoyl-CoA. Hexanoyl-CoA + FAD <=> trans-Hex-2-enoyl-CoA + FADH2 (R04751, EC 1.3.3.6). Catalysed by acyl-CoA oxidase: CMS0070.
22) trans-Hex-2-enoyl-CoA <=> (S)-Hydroxyhexanoyl-CoA. Reaction R04749. No gene is listed for this step.
23) (S)-Hydroxyhexanoyl-CoA <=> 3-Oxohexanoyl-CoA. Reaction R04748. No gene is listed for this step.
24) 3-Oxohexanoyl-CoA <=> Butanoyl-CoA + Acetyl-CoA. Acetyl-CoA + Butanoyl-CoA <=> CoA + 3-Oxohexanoyl-CoA (R01177, EC 2.3.1.16). Catalysed by acetyl-CoA acyltransferase: fadA.
25) Butanoyl-CoA <=> Crotonoyl-CoA. Butanoyl-CoA + FAD <=> FADH2 + Crotonoyl-CoA (R01175, EC 1.3.3.6). Catalysed by acyl-CoA oxidase: CMS0070.
26) Crotonoyl-CoA <=> (S)-3-Hydroxybutanoyl-CoA. Reaction R03026. No gene is listed for this step.
27) (S)-3-Hydroxybutanoyl-CoA <=> Acetoacetyl-CoA. Reaction R01975. No gene is listed for this step.
28) Acetoacetyl-CoA <=> Acetyl-CoA. 2 Acetyl-CoA <=> CoA + Acetoacetyl-CoA (R00238, EC 2.3.1.16). Catalysed by acetyl-CoA acyltransferase: fadA.

Fatty acid biosynthesis, initiation (module M00082, partly present)
1) Acetyl-CoA => Malonyl-CoA. ATP + Acetyl-CoA + HCO3- <=> ADP + Orthophosphate + Malonyl-CoA (R00742, EC 6.4.1.2). Catalysed by acetyl-CoA/propionyl-CoA/long-chain acyl-CoA carboxylase, biotin carboxylase, biotin carboxyl carrier protein: accC (CMS0609).
2) Malonyl-CoA => Malonyl-[acyl-carrier protein]. Malonyl-CoA + Acyl-carrier protein <=> CoA + Malonyl-[acyl-carrier protein] (R01626, EC 2.3.1.39). Catalysed by [acyl-carrier-protein] S-malonyltransferase: fabD (CMS1602).
3) From the substrate of step 1: Acetyl-CoA => Acetyl-[acyl-carrier protein]. Reaction R01624. No gene is listed for this step.
4) Acetyl-[acyl-carrier protein] + Malonyl-[acyl-carrier protein] => Acetoacetyl-[acp]. Acetyl-[acyl-carrier protein] + Malonyl-[acyl-carrier protein] <=> Acetoacetyl-[acp] + CO2 + Acyl-carrier protein (R04355, EC 2.3.1.179). Catalysed by 3-oxoacyl-[acyl-carrier-protein] synthase II: kasA (CMS1599).
Alternative to steps 3-4: Acetyl-CoA + Malonyl-[acyl-carrier protein] => Acetoacetyl-[acp]. Acetyl-CoA + Malonyl-[acyl-carrier protein] <=> Acetoacetyl-[acp] + CoA + CO2 (R10707, EC 2.3.1.180). Catalysed by 3-oxoacyl-[acyl-carrier-protein] synthase III: fabH (CMS1601).

Further reactions
Acetoacetyl-[acp] => (3R)-3-Hydroxybutanoyl-[acyl-carrier protein]. (3R)-3-Hydroxybutanoyl-[acyl-carrier protein] + NADP+ <=> Acetoacetyl-[acp] + NADPH + H+ (R04533, EC 1.1.1.100). Catalysed by 3-oxoacyl-[acyl-carrier protein] reductase: CMS0736, CMS1466, CMS1467, CMS2899.
Butyryl-[acp] + Malonyl-[acyl-carrier protein] => 3-Oxohexanoyl-[acp]. Butyryl-[acp] + Malonyl-[acyl-carrier protein] <=> 3-Oxohexanoyl-[acp] + CO2 + Acyl-carrier protein (R04952, EC 2.3.1.179). Catalysed by 3-oxoacyl-[acyl-carrier-protein] synthase II: kasA.
3-Oxohexanoyl-[acp] => (3R)-3-Hydroxyhexanoyl-[acyl-carrier protein]. (3R)-3-Hydroxyhexanoyl-[acyl-carrier protein] + NADP+ <=> 3-Oxohexanoyl-[acp] + NADPH + H+ (R04953, EC 1.1.1.100). Catalysed by 3-oxoacyl-[acyl-carrier protein] reductase: CMS0736, CMS1466, CMS1467, CMS2899.
Hexanoyl-[acp] + Malonyl-[acyl-carrier protein] => 3-Oxooctanoyl-[acp]. Hexanoyl-[acp] + Malonyl-[acyl-carrier protein] <=> 3-Oxooctanoyl-[acp] + CO2 + Acyl-carrier protein (R04957, EC 2.3.1.179). Catalysed by 3-oxoacyl-[acyl-carrier-protein] synthase II: kasA.
3-Oxooctanoyl-[acp] => (3R)-3-Hydroxyoctanoyl-[acyl-carrier protein]. (3R)-3-Hydroxyoctanoyl-[acyl-carrier protein] + NADP+ <=> 3-Oxooctanoyl-[acp] + NADPH + H+ (R04536, EC 1.1.1.100). Catalysed by 3-oxoacyl-[acyl-carrier protein] reductase: CMS0736, CMS1466, CMS1467, CMS2899.
Octanoyl-[acp] + Malonyl-[acyl-carrier protein] => 3-Oxodecanoyl-[acp]. Octanoyl-[acp] + Malonyl-[acyl-carrier protein] <=> 3-Oxodecanoyl-[acp] + CO2 + Acyl-carrier protein (R04960, EC 2.3.1.179). Catalysed by 3-oxoacyl-[acyl-carrier-protein] synthase II: kasA.
3-Oxodecanoyl-[acp] => (3R)-3-Hydroxydecanoyl-[acyl-carrier protein]. (3R)-3-Hydroxydecanoyl-[acyl-carrier protein] + NADP+ <=> 3-Oxodecanoyl-[acp] + NADPH (R04534, EC 1.1.1.100). Catalysed by 3-oxoacyl-[acyl-carrier protein] reductase: CMS0736, CMS1466, CMS1467, CMS2899.
Decanoyl-[acp] + Malonyl-[acyl-carrier protein] => 3-Oxododecanoyl-[acp]. Decanoyl-[acp] + Malonyl-[acyl-carrier protein] <=> 3-Oxododecanoyl-[acp] + CO2 + Acyl-carrier protein (R04963, EC 2.3.1.179). Catalysed by 3-oxoacyl-[acyl-carrier-protein] synthase II: kasA.
3-Oxododecanoyl-[acp] => (3R)-3-Hydroxydodecanoyl-[acyl-carrier protein]. (3R)-3-Hydroxydodecanoyl-[acyl-carrier protein] + NADP+ <=> 3-Oxododecanoyl-[acp] + NADPH + H+ (R04964, EC 1.1.1.100). Catalysed by 3-oxoacyl-[acyl-carrier protein] reductase: CMS0736, CMS1466, CMS1467, CMS2899.
Dodecanoyl-[acyl-carrier protein] + Malonyl-[acyl-carrier protein] => 3-Oxotetradecanoyl-[acp]. Dodecanoyl-[acyl-carrier protein] + Malonyl-[acyl-carrier protein] <=> 3-Oxotetradecanoyl-[acp] + CO2 + Acyl-carrier protein (R04726, EC 2.3.1.179). Catalysed by 3-oxoacyl-[acyl-carrier-protein] synthase II: kasA.
3-Oxotetradecanoyl-[acp] => (3R)-3-Hydroxytetradecanoyl-[acyl-carrier protein]. (3R)-3-Hydroxytetradecanoyl-[acyl-carrier protein] + NADP+ <=> 3-Oxotetradecanoyl-[acp] + NADPH + H+ (R04566, EC 1.1.1.100). Catalysed by 3-oxoacyl-[acyl-carrier protein] reductase: CMS0736, CMS1466, CMS1467, CMS2899.
Tetradecanoyl-[acp] + Malonyl-[acyl-carrier protein] => 3-Oxohexadecanoyl-[acp]. Tetradecanoyl-[acp] + Malonyl-[acyl-carrier protein] <=> 3-Oxohexadecanoyl-[acp] + CO2 + Acyl-carrier protein (R04968, EC 2.3.1.179). Catalysed by 3-oxoacyl-[acyl-carrier-protein] synthase II: kasA.
3-Oxohexadecanoyl-[acp] => (3R)-3-Hydroxypalmitoyl-[acyl-carrier protein]. (3R)-3-Hydroxypalmitoyl-[acyl-carrier protein] + NADP+ <=> 3-Oxohexadecanoyl-[acp] + NADPH + H+ (R04543, EC 1.1.1.100). Catalysed by 3-oxoacyl-[acyl-carrier protein] reductase: CMS0736, CMS1466, CMS1467, CMS2899.
(6Z,9Z,12Z,15Z,18Z,21Z)-Tetracosahexaenoyl-CoA => (2E,6Z,9Z,12Z,15Z,18Z,21Z)-Tetracosaheptaenoyl-CoA. (6Z,9Z,12Z,15Z,18Z,21Z)-Tetracosahexaenoyl-CoA + Oxygen <=> (2E,6Z,9Z,12Z,15Z,18Z,21Z)-Tetracosaheptaenoyl-CoA + Hydrogen peroxide (R07934, EC 1.3.3.6). Catalysed by acyl-CoA oxidase: CMS0070.
(6Z,9Z,12Z,15Z,18Z)-Tetracosapentaenoyl-CoA => (2E,6Z,9Z,12Z,15Z,18Z)-Tetracosahexaenoyl-CoA. (6Z,9Z,12Z,15Z,18Z)-Tetracosapentaenoyl-CoA + Oxygen <=> (2E,6Z,9Z,12Z,15Z,18Z)-Tetracosahexaenoyl-CoA + Hydrogen peroxide (R07950, EC 1.3.3.6). Catalysed by acyl-CoA oxidase: CMS0070.
Hexadecanoic acid => Palmitoyl-CoA. ATP + Hexadecanoic acid + CoA <=> AMP + Palmitoyl-CoA + Diphosphate (R01280, EC 6.2.1.3). Catalysed by long-chain-fatty-acid---CoA ligase: fadD (CMS1059), CMS1081, CMS1354, CMS2360.
Hexadecanoyl-[acp] => 3-Oxostearoyl-[acp]. Hexadecanoyl-[acp] + Malonyl-[acyl-carrier protein] <=> 3-Oxostearoyl-[acp] + Acyl-carrier protein + CO2 (R07762, EC 2.3.1.179). Catalysed by 3-oxoacyl-[acyl-carrier-protein] synthase II: kasA.
3-Oxostearoyl-[acp] => (3R)-3-Hydroxyoctadecanoyl-[acyl-carrier protein]. 3-Oxostearoyl-[acp] + NADPH + H+ <=> (3R)-3-Hydroxyoctadecanoyl-[acyl-carrier protein] + NADP+ (R07763, EC 1.1.1.100). Catalysed by 3-oxoacyl-[acyl-carrier protein] reductase: CMS0736, CMS1466, CMS1467, CMS2899.

Modules complete in this genome
beta-Oxidation, acyl-CoA synthesis (M00086)
